AGORA2 Proteus mirabilis C05028: Arginine and proline metabolism
Organism: Proteus mirabilis C05028
35 reactions and 55 genes.
Reactions are grouped by the subsystem they have in other AGORA2 strains.

reaction | equation | compartment | EC | gene rule | PMID
1-Pyrroline-4-hydroxy-2-carboxylate aminohydrolase (decyclizing) | 1-Pyrroline-4-hydroxy-2-carboxylate + H2O + H+ <=> 2,5-Dioxopentanoate + Ammonium | cytoplasm | 3.5.4.22 | D491_RS0107700 | -
5-Aminopentanoate:lipoate oxidoreductase (cyclizing) | 5-Aminopentanoate + Lipoate <=> dihydrolipoate + H+ + D-proline | cytoplasm | 1.4.1.12, 1.21.4.1 | WP_017628281.1 | -
5-deoxyadenosine nuclosidase | 5-Deoxyadenosine + H2O => 5-deoxyribose + Adenine | cytoplasm | - | - | -
acetylornithine transaminase | N(2)-acetyl-L-ornithine + 2-Oxoglutarate <=> 2-acetamido-5-oxopentanoate + L-glutamate | cytoplasm | 2.6.1.11 | 1245027.3.2842_7.peg | -
glutamate 5-kinase | ATP + L-glutamate => ADP + L-Glutamate 5-phosphate | cytoplasm | 2.7.2.11 | 1245027.3.1744.peg | -
Glutamate-5-semialdehyde dehydrogenase, reversible | L-Glutamate 5-phosphate + H+ + NADPH <=> L-Glutamate 5-semialdehyde + NADP+ + phosphate | cytoplasm | 1.2.1.41 | 1245027.3.1745.peg | -
ornithine transacetylase | N(2)-acetyl-L-ornithine + L-glutamate <=> N-acetyl-L-glutamate(2-) + Ornithine | cytoplasm | 2.3.1.35 | 1245027.3.2843_17.peg | -
L-Arginine:glycine amidinotransferase | 4-Aminobutanoate + L-arginine <=> 4-Guanidinobutanoate + Ornithine | cytoplasm | - | D491_RS0107340 or WP_004248961.1 or D491_RS0111805 | -
4-Guanidinobutanoate amidinohydrolase | 4-Guanidinobutanoate + H2O <=> 4-Aminobutanoate + Urea | cytoplasm | - | WP_012368001.1 or D491_RS0104120 | -
urease | H2O + 2 H+ + Urea => CO2 + 2 Ammonium | cytoplasm | 3.5.1.5 | (D491_RS0107140 and D491_RS0107150 and D491_RS0107145) or ((D491_RS0107155 or WP_004245261.1) and (D491_RS0107165 or WP_004245259.1) and (D491_RS0107160 or WP_026090456.1) and (WP_004248933.1 or D491_RS0107135)) | -
allophanate hydrolase | Allophanate + H2O + 3 H+ => 2 CO2 + 2 Ammonium | cytoplasm | 3.5.1.54 | D491_RS0106520 and D491_RS0106520 | -
arginine decarboxylase | L-arginine + H+ => agmatinium(2+) + CO2 | cytoplasm | 4.1.1.19 | D491_RS0101020 or WP_004244147.1 | -
agmatinase | agmatinium(2+) + H2O => Putrescine + Urea | cytoplasm | 3.5.3.11 | WP_004248574.1 or D491_RS0101025 | -
Spermidine:putrescine 4-aminobutyltransferase | Putrescine + Spermidine <=> trimethylenediaminium + Homospermidine | cytoplasm | - | D491_RS0105140 or D491_RS0114630 or WP_004249177.1 | -
Putrescine:putrescine 4-aminobutyltransferase (ammonia-forming) | 2 Putrescine <=> Homospermidine + Ammonium | cytoplasm | - | D491_RS0114630 or D491_RS0105140 | -
Arginine racemase | L-arginine <=> D-arginine | cytoplasm | - | D491_RS0115570 or D491_RS0102265 | -
Carbamate kinase | ATP + CO2 + Ammonium => ADP + Carbamoyl phosphate + 2 H+ | cytoplasm | - | WP_004244298.1 or D491_RS0100500 | -
N-acetylornithine carbamoyltransferase | N(2)-acetyl-L-ornithine + Carbamoyl phosphate => N-Acetyl-L-citrulline + phosphate | cytoplasm | 2.1.3.9 | WP_004244955.1 or D491_RS0108420 | -
Creatinine iminohydrolase | creatinine + H2O + H+ <=> N-Methylhydantoin + Ammonium | cytoplasm | - | WP_004243033.1 or D491_RS0104800 | -
L-Erythro-4-Hydroxyglutamate:2-Oxoglutarate Aminotransferase | 2-Oxoglutarate + erythro-4-hydroxy-L-glutamate(1-) => 4-hydroxy-2-oxoglutarate(2-) + L-glutamate | cytoplasm | 2.6.1.1 | D491_RS0105005 or D491_RS0115025 or D491_RS0110045 | -
2-dehydro-3-deoxy-phosphogluconate aldolase | 4-hydroxy-2-oxoglutarate(2-) <=> glyoxylate + Pyruvate | cytoplasm | 4.1.2.14 | ((D491_RS0100760 or D491_RS0111300) and (D491_RS0111300 or D491_RS0100760)) or D491_RS0100760 or D491_RS0111300 | -
gamma-glutamyl-gamma aminobutyric acid dehydrogenase | gamma-glutamyl-gamma-butyraldehyde + H2O + NADP+ <=> gamma-glutamyl-gamma aminobutyric acid + 2 H+ + NADPH | cytoplasm | 1.2.1.- | D491_RS0115035 or WP_004243737.1 or WP_004249769.1 | -
Gamma-glutamyl-gamma aminobutyric acid dehydrogenase, NAD | gamma-glutamyl-gamma-butyraldehyde + H2O + NAD+ <=> gamma-glutamyl-gamma aminobutyric acid + 2 H+ + NADH | cytoplasm | 1.2.1.- | D491_RS0115035 or WP_004243737.1 or WP_004249769.1 | -
S-Adenosyl-L-methionine:[myelin-basic-protein]-arginine N-omega methyltransferase | S-Adenosyl-L-methionine + [Myeline basic protein] L-arginine <=> S-Adenosyl-L-homocysteine + H+ + [Myeline basic protein] N(omega)-methyl-L-arginine | cytoplasm | - | WP_017628489.1 | -
methylthioadenosine nucleosidase | 5-Methylthioadenosine + H2O => 5-Methylthio-D-ribose + Adenine | cytoplasm | 3.2.2.16 | D491_RS0108285 and D491_RS0108285 | -
L-ProlineNADP+ 5-oxidoreductase | NADP+ + L-proline <=> 1-Pyrroline-5-carboxylate + 2 H+ + NADPH | cytoplasm | 1.5.1.2 | WP_004252280.1 or D491_RS0108840 or D491_RS0108400 | -
L-ProlineNAD+ 5-Oxidoreductase | NAD+ + L-proline => 1-Pyrroline-5-carboxylate + 2 H+ + NADH | cytoplasm | 1.5.1.2, 1.5.99.8 | WP_004252280.1 or D491_RS0108840 or D491_RS0108400 | -
Proline Dehydrogenase | FAD + L-proline => 1-Pyrroline-5-carboxylate + FADH2 + H+ | cytoplasm | 1.5.-.-, 1.5.99.8 | D491_RS0103275 | -
Glutathionylspermidine amidase | Glutathionylspermidine + H2O => Reduced glutathione + Spermidine | cytoplasm | 3.5.1.78 | D491_RS0108170 | -
Glutathionylspermidine synthetase | ATP + Reduced glutathione + Spermidine => ADP + Glutathionylspermidine + H+ + phosphate | cytoplasm | 6.3.1.8 | D491_RS0108170 | -
Spermidine acetyltransferase | Acetyl-CoA + Spermidine => N(1)-acetylspermidinium(2+) + CoA + H+ | cytoplasm | 2.3.1.57 | D491_RS0103480 or WP_004243436.1 | -
Spermidine acetyltransferase (N8) | Acetyl-CoA + Spermidine => CoA + H+ + N(8)-acetylspermidinium(2+) | cytoplasm | 2.3.1.57, 2.6.1.29 | WP_004243436.1 or D491_RS0103480 | -
L-hydroxyproline oxidase (NAD), reversible | L-1-Pyrroline-3-hydroxy-5-carboxylate + 2 H+ + NADH <=> trans-4-hydroxy-L-proline + NAD+ | cytoplasm | 1.5.1.2, 1.5.1.12 | D491_RS0108400 | -
L-hydroxyproline oxidase (NADP), reversible | L-1-Pyrroline-3-hydroxy-5-carboxylate + 2 H+ + NADPH <=> trans-4-hydroxy-L-proline + NADP+ | cytoplasm | 1.5.1.2, 1.5.1.12 | D491_RS0108400 | -
Proline dehydrogenase (trans-4-Hydroxy-L-proline), irreversible | trans-4-hydroxy-L-proline + FAD => L-1-Pyrroline-3-hydroxy-5-carboxylate + FADH2 + H+ | cytoplasm | - | D491_RS0103275 | -

Genes: D491_RS0107700, WP_012368001.1, D491_RS0104120, WP_017628281.1, WP_004244955.1, D491_RS0108420, 1245027.3.2842_7.peg, WP_004248574.1, D491_RS0101025, D491_RS0106520, D491_RS0107340, WP_004248961.1, D491_RS0111805, D491_RS0101020, WP_004244147.1, D491_RS0115570, D491_RS0102265, WP_004244298.1, D491_RS0100500, WP_004243033.1, D491_RS0104800, D491_RS0100760, D491_RS0111300, D491_RS0105005, D491_RS0115025, D491_RS0110045, 1245027.3.1745.peg, D491_RS0115035, WP_004243737.1, WP_004249769.1, 1245027.3.1744.peg, D491_RS0108170, D491_RS0108400, WP_017628489.1, D491_RS0108285, 1245027.3.2843_17.peg, WP_004252280.1, D491_RS0108840, D491_RS0103275, D491_RS0105140, D491_RS0114630, WP_004249177.1, D491_RS0103480, WP_004243436.1, D491_RS0107140, D491_RS0107150, D491_RS0107145, D491_RS0107155, WP_004245261.1, D491_RS0107165, WP_004245259.1, D491_RS0107160, WP_026090456.1, WP_004248933.1, D491_RS0107135